One subsystem of AGORA2 Bacteroides sp 4 3 47FAA, a genome-scale metabolic model of Bacteroides sp 4 3 47FAA, version 2.01: 524 reactions (part 1 of 3).

reaction | equation | compartment | EC | gene rule | PMID
1-hydroxy S-ibuprofen-glucuronide diffusion extracellular to periplasm | 1-hydroxy S-ibuprofen-glucuronide [extracellular space] <=> 1-hydroxy S-ibuprofen-glucuronide [periplasm] | several | - | - | -
1-hydroxy S-ibuprofen diffusion extracellular to periplasm | 1-hydroxy S-ibuprofen [extracellular space] <=> 1-hydroxy S-ibuprofen [periplasm] | several | - | - | -
1-OH-midazolam-glucuronide diffusion extracellular to periplasm | 1-OH-midazolam-glucuronide [extracellular space] <=> 1-OH-midazolam-glucuronide [periplasm] | several | - | - | -
1-OH-midazolam diffusion extracellular to periplasm | 1-OH-midazolam [extracellular space] <=> 1-OH-midazolam [periplasm] | several | - | - | -
2-hydroxy-atorvastatin-acyl-glucuronide diffusion extracellular to periplasm | 2-hydroxy-atorvastatin-acyl-glucuronide [extracellular space] <=> 2-hydroxy-atorvastatin-acyl-glucuronide [periplasm] | several | - | - | -
2-hydroxy-atorvastatin-acid / ortho-hydroxy-atorvastatin acid diffusion extracellular to periplasm | 2-hydroxy-atorvastatin-acid / ortho-hydroxy-atorvastatin acid [extracellular space] <=> 2-hydroxy-atorvastatin-acid / ortho-hydroxy-atorvastatin acid [periplasm] | several | - | - | -
2-hydroxy-atorvastatin-lactone-glucuronide diffusion extracellular to periplasm | 2-hydroxy-atorvastatin-lactone-glucuronide [extracellular space] <=> 2-hydroxy-atorvastatin-lactone-glucuronide [periplasm] | several | - | - | -
2-hydroxy-atorvastatin-lactone / ortho-hydroxy-atorvastatin lactone diffusion extracellular to periplasm | 2-hydroxy-atorvastatin-lactone / ortho-hydroxy-atorvastatin lactone [extracellular space] <=> 2-hydroxy-atorvastatin-lactone / ortho-hydroxy-atorvastatin lactone [periplasm] | several | - | - | -
2-hydroxy S-ibuprofen-glucuronide diffusion extracellular to periplasm | 2-hydroxy S-ibuprofen-glucuronide [extracellular space] <=> 2-hydroxy S-ibuprofen-glucuronide [periplasm] | several | - | - | -
2-hydroxy-S-ibuprofen diffusion extracellular to periplasm | 2-hydroxy-S-ibuprofen [extracellular space] <=> 2-hydroxy-S-ibuprofen [periplasm] | several | - | - | -
2-Hydroxy Carbamazepine Glucuronide diffusion extracellular to periplasm | 2-Hydroxy Carbamazepine Glucuronide [extracellular space] <=> 2-Hydroxy Carbamazepine Glucuronide [periplasm] | several | - | - | -
2-Hydroxycarbamazepine diffusion extracellular to periplasm | 2-Hydroxycarbamazepine [extracellular space] <=> 2-Hydroxycarbamazepine [periplasm] | several | - | - | -
2-Hydroxymetronidazole Glucuronide diffusion extracellular to periplasm | 2-Hydroxymetronidazole Glucuronide [extracellular space] <=> 2-Hydroxymetronidazole Glucuronide [periplasm] | several | - | - | -
2-Hydroxymetronidazole diffusion extracellular to periplasm | 2-Hydroxymetronidazole [extracellular space] <=> 2-Hydroxymetronidazole [periplasm] | several | - | - | -
3-hydroxy S-ibuprofen-glucuronide diffusion extracellular to periplasm | 3-hydroxy S-ibuprofen-glucuronide [extracellular space] <=> 3-hydroxy S-ibuprofen-glucuronide [periplasm] | several | - | - | -
3-hydroxy S-ibuprofen diffusion extracellular to periplasm | 3-hydroxy S-ibuprofen [extracellular space] <=> 3-hydroxy S-ibuprofen [periplasm] | several | - | - | -
3-methoxy-acetaminophen diffusion extracellular to periplasm | 3-methoxy-acetaminophen [extracellular space] <=> 3-methoxy-acetaminophen [periplasm] | several | - | - | -
3-Hydroxy Carbamazepine Glucuronide diffusion extracellular to periplasm | 3-Hydroxy Carbamazepine Glucuronide [extracellular space] <=> 3-Hydroxy Carbamazepine Glucuronide [periplasm] | several | - | - | -
3-Hydroxycarbamazepine diffusion extracellular to periplasm | 3-Hydroxycarbamazepine [extracellular space] <=> 3-Hydroxycarbamazepine [periplasm] | several | - | - | -
3-Hydroxydesloratadine Glucuronide diffusion extracellular to periplasm | 3-Hydroxydesloratadine Glucuronide [extracellular space] <=> 3-Hydroxydesloratadine Glucuronide [periplasm] | several | - | - | -
3-Hydroxydesloratadine diffusion extracellular to periplasm | 3-Hydroxydesloratadine [extracellular space] <=> 3-Hydroxydesloratadine [periplasm] | several | - | - | -
3-Hydroxy N-Desethylamiodarone Glucuronide (3-Hydroxy_MDEA_Glc) (M15) diffusion extracellular to periplasm | 3-Hydroxy N-Desethylamiodarone Glucuronide (3-Hydroxy_MDEA_Glc) (M15) [extracellular space] <=> 3-Hydroxy N-Desethylamiodarone Glucuronide (3-Hydroxy_MDEA_Glc) (M15) [periplasm] | several | - | - | -
3-Hydroxy N-Desethylamiodarone (3-Hydroxy_MDEA) (M8) diffusion extracellular to periplasm | 3-Hydroxy N-Desethylamiodarone (3-Hydroxy_MDEA) (M8) [extracellular space] <=> 3-Hydroxy N-Desethylamiodarone (3-Hydroxy_MDEA) (M8) [periplasm] | several | - | - | -
3-Hydroxymorphinan O-Glucuronide diffusion extracellular to periplasm | 3-Hydroxymorphinan O-Glucuronide [extracellular space] <=> 3-Hydroxymorphinan O-Glucuronide [periplasm] | several | - | - | -
3-Hydroxymorphinan diffusion extracellular to periplasm | 3-Hydroxymorphinan [extracellular space] <=> 3-Hydroxymorphinan [periplasm] | several | - | - | -
4-Dehydroxytempol 1-O-Glucuronide diffusion extracellular to periplasm | 4-Dehydroxytempol 1-O-Glucuronide [extracellular space] <=> 4-Dehydroxytempol 1-O-Glucuronide [periplasm] | several | - | - | -
4-Dehydroxytempol diffusion extracellular to periplasm | 4-Dehydroxytempol [extracellular space] <=> 4-Dehydroxytempol [periplasm] | several | - | - | -
4-OH-midazolam-glucuronide diffusion extracellular to periplasm | 4-OH-midazolam-glucuronide [extracellular space] <=> 4-OH-midazolam-glucuronide [periplasm] | several | - | - | -
4-OH-midazolam diffusion extracellular to periplasm | 4-OH-midazolam [extracellular space] <=> 4-OH-midazolam [periplasm] | several | - | - | -
4-Hydroxydiclofenac Glucuronide diffusion extracellular to periplasm | 4-Hydroxydiclofenac Glucuronide [extracellular space] <=> 4-Hydroxydiclofenac Glucuronide [periplasm] | several | - | - | -
4-Hydroxydiclofenac diffusion extracellular to periplasm | 4-Hydroxydiclofenac [extracellular space] <=> 4-Hydroxydiclofenac [periplasm] | several | - | - | -
4-Hydroxybenzyl Ketoprofen Glucuronide diffusion extracellular to periplasm | 4-Hydroxybenzyl Ketoprofen Glucuronide [extracellular space] <=> 4-Hydroxybenzyl Ketoprofen Glucuronide [periplasm] | several | - | - | -
4-Hydroxybenzyl Ketoprofen diffusion extracellular to periplasm | 4-Hydroxybenzyl Ketoprofen [extracellular space] <=> 4-Hydroxybenzyl Ketoprofen [periplasm] | several | - | - | -
4-Hydroxy Levamisole Glucuronide diffusion extracellular to periplasm | 4-Hydroxy Levamisole Glucuronide [extracellular space] <=> 4-Hydroxy Levamisole Glucuronide [periplasm] | several | - | - | -
4-Hydroxy Levamisole (M1) diffusion extracellular to periplasm | 4-Hydroxy Levamisole (M1) [extracellular space] <=> 4-Hydroxy Levamisole (M1) [periplasm] | several | - | - | -
4-Hydroxymethamphetamine Glucuronide diffusion extracellular to periplasm | 4-Hydroxymethamphetamine Glucuronide [extracellular space] <=> 4-Hydroxymethamphetamine Glucuronide [periplasm] | several | - | - | -
4-Hydroxymethamphetamine diffusion extracellular to periplasm | 4-Hydroxymethamphetamine [extracellular space] <=> 4-Hydroxymethamphetamine [periplasm] | several | - | - | -
4-Hydroxypropranolol Glucuronide diffusion extracellular to periplasm | 4-Hydroxypropranolol Glucuronide [extracellular space] <=> 4-Hydroxypropranolol Glucuronide [periplasm] | several | - | - | -
4-Hydroxypropanolol diffusion extracellular to periplasm | 4-Hydroxypropanolol [extracellular space] <=> 4-Hydroxypropanolol [periplasm] | several | - | - | -
4-Hydroxy Triazolam Glucuronide diffusion extracellular to periplasm | 4-Hydroxy Triazolam Glucuronide [extracellular space] <=> 4-Hydroxy Triazolam Glucuronide [periplasm] | several | - | - | -
4-Hydroxytriazolam diffusion extracellular to periplasm | 4-Hydroxytriazolam [extracellular space] <=> 4-Hydroxytriazolam [periplasm] | several | - | - | -
4-Hydroxyvoriconazole Glucuronide diffusion extracellular to periplasm | 4-Hydroxyvoriconazole Glucuronide [extracellular space] <=> 4-Hydroxyvoriconazole Glucuronide [periplasm] | several | - | - | -
4-Hydroxyvoriconazole diffusion extracellular to periplasm | 4-Hydroxyvoriconazole [extracellular space] <=> 4-Hydroxyvoriconazole [periplasm] | several | - | - | -
5-hydroxy-fluvastatin-glucuronide diffusion extracellular to periplasm | 5-hydroxy-fluvastatin-glucuronide [extracellular space] <=> 5-hydroxy-fluvastatin-glucuronide [periplasm] | several | - | - | -
5-hydroxy-fluvastatin diffusion extracellular to periplasm | 5-hydroxy-fluvastatin [extracellular space] <=> 5-hydroxy-fluvastatin [periplasm] | several | - | - | -
5-Hydroxy-Sulfapyridine-O-Glucuronide diffusion extracellular to periplasm | 5-Hydroxy-Sulfapyridine-O-Glucuronide [extracellular space] <=> 5-Hydroxy-Sulfapyridine-O-Glucuronide [periplasm] | several | - | - | -
5-Hydroxy-Sulfapyridine diffusion extracellular to periplasm | 5-Hydroxy-Sulfapyridine [extracellular space] <=> 5-Hydroxy-Sulfapyridine [periplasm] | several | - | - | -
6-beta-OH-gliclazide-glucuronide diffusion extracellular to periplasm | 6-beta-OH-gliclazide-glucuronide [extracellular space] <=> 6-beta-OH-gliclazide-glucuronide [periplasm] | several | - | - | -
6-beta-OH-gliclazide diffusion extracellular to periplasm | 6-beta-OH-gliclazide [extracellular space] <=> 6-beta-OH-gliclazide [periplasm] | several | - | - | -
6-hydroxy-fluvastatin-glucuronide diffusion extracellular to periplasm | 6-hydroxy-fluvastatin-glucuronide [extracellular space] <=> 6-hydroxy-fluvastatin-glucuronide [periplasm] | several | - | - | -
6-hydroxy-fluvastatin diffusion extracellular to periplasm | 6-hydroxy-fluvastatin [extracellular space] <=> 6-hydroxy-fluvastatin [periplasm] | several | - | - | -
7-Aminoclonazepam diffusion extracellular to periplasm | 7-Aminoclonazepam [extracellular space] <=> 7-Aminoclonazepam [periplasm] | several | - | - | -
7-Aminoclonazepam transport, reversible, hypothetical reaction, periplasmatic | 7-Aminoclonazepam [periplasm] <=> 7-Aminoclonazepam [cytosol] | several | - | - | -
7-beta-OH-gliclazide-glucuronide diffusion extracellular to periplasm | 7-beta-OH-gliclazide-glucuronide [extracellular space] <=> 7-beta-OH-gliclazide-glucuronide [periplasm] | several | - | - | -
7-beta-OH-gliclazide diffusion extracellular to periplasm | 7-beta-OH-gliclazide [extracellular space] <=> 7-beta-OH-gliclazide [periplasm] | several | - | - | -
7-hydroxy-Efavirenz Glucuronide diffusion extracellular to periplasm | 7-hydroxy-Efavirenz Glucuronide [extracellular space] <=> 7-hydroxy-Efavirenz Glucuronide [periplasm] | several | - | - | -
7-hydroxy-Efavirenz diffusion extracellular to periplasm | 7-hydroxy-Efavirenz [extracellular space] <=> 7-hydroxy-Efavirenz [periplasm] | several | - | - | -
8,14-Dihydroxyefavirenz Glucuronide diffusion extracellular to periplasm | 8,14-Dihydroxyefavirenz Glucuronide [extracellular space] <=> 8,14-Dihydroxyefavirenz Glucuronide [periplasm] | several | - | - | -
8,14-Dihydroxyefavirenz diffusion extracellular to periplasm | 8,14-Dihydroxyefavirenz [extracellular space] <=> 8,14-Dihydroxyefavirenz [periplasm] | several | - | - | -
8-hydroxy-Efavirenz Glucuronide diffusion extracellular to periplasm | 8-hydroxy-Efavirenz Glucuronide [extracellular space] <=> 8-hydroxy-Efavirenz Glucuronide [periplasm] | several | - | - | -
8-hydroxy-Efavirenz diffusion extracellular to periplasm | 8-hydroxy-Efavirenz [extracellular space] <=> 8-hydroxy-Efavirenz [periplasm] | several | - | - | -
Acetaminophen glucuronide diffusion extracellular to periplasm | Acetaminophen glucuronide [extracellular space] <=> Acetaminophen glucuronide [periplasm] | several | - | - | -
Acetaminophen Glucuronide diffusion extracellular to periplasm | Acetaminophen Glucuronide [extracellular space] <=> Acetaminophen Glucuronide [periplasm] | several | - | - | -
acetaminophen/ paracetamol diffusion extracellular to periplasm | acetaminophen/ paracetamol [extracellular space] <=> acetaminophen/ paracetamol [periplasm] | several | - | - | -
Acetyl 4-Aminobenzoylglycine Glucuronide diffusion extracellular to periplasm | Acetyl 4-Aminobenzoylglycine Glucuronide [extracellular space] <=> Acetyl 4-Aminobenzoylglycine Glucuronide [periplasm] | several | - | - | -
Acetyl 4-Aminobenzoylglycine diffusion extracellular to periplasm | Acetyl 4-Aminobenzoylglycine [extracellular space] <=> Acetyl 4-Aminobenzoylglycine [periplasm] | several | - | - | -
acetate diffusion extracellular to periplasm | Acetate [extracellular space] <=> Acetate [periplasm] | several | - | - | -
acetate transporter, periplasmatic | Acetate [periplasm] <=> Acetate [cytosol] | several | - | - | -
Adenosine diffusion extracellular to periplasm | Adenosine [extracellular space] <=> Adenosine [periplasm] | several | - | - | -
Adenosine Transport Cnt3, periplasmatic | Adenosine [periplasm] + H+ [periplasm] <=> Adenosine [cytosol] + H+ [cytosol] | several | - | - | -
Adenosylcobalamin diffusion extracellular to periplasm | Adenosylcobalamin [extracellular space] <=> Adenosylcobalamin [periplasm] | several | - | - | -
Adenosylcobalamin transport via ABC system, periplasmatic | Adenosylcobalamin [periplasm] + ATP [cytosol] + H2O [cytosol] => Adenosylcobalamin [cytosol] + ADP [cytosol] + H+ [cytosol] + phosphate [cytosol] | several | - | - | -
4-Hydroxyalprazolam Glucuronide diffusion extracellular to periplasm | 4-Hydroxyalprazolam Glucuronide [extracellular space] <=> 4-Hydroxyalprazolam Glucuronide [periplasm] | several | - | - | -
4-Hydroxyalprazolam diffusion extracellular to periplasm | 4-Hydroxyalprazolam [extracellular space] <=> 4-Hydroxyalprazolam [periplasm] | several | - | - | -
Alpha-Hydroxyalprazolam Glucuronide diffusion extracellular to periplasm | Alpha-Hydroxyalprazolam Glucuronide [extracellular space] <=> Alpha-Hydroxyalprazolam Glucuronide [periplasm] | several | - | - | -
Alpha-Hydroxyalprazolam diffusion extracellular to periplasm | Alpha-Hydroxyalprazolam [extracellular space] <=> Alpha-Hydroxyalprazolam [periplasm] | several | - | - | -
Desmethylalfentanil Glucuronide (AM14 Glucuronide) diffusion extracellular to periplasm | Desmethylalfentanil Glucuronide (AM14 Glucuronide) [extracellular space] <=> Desmethylalfentanil Glucuronide (AM14 Glucuronide) [periplasm] | several | - | - | -
Desmethylalfentanil (AM14) diffusion extracellular to periplasm | Desmethylalfentanil (AM14) [extracellular space] <=> Desmethylalfentanil (AM14) [periplasm] | several | - | - | -
AM1c (cyclosporine) diffusion extracellular to periplasm | AM1c (cyclosporine) [extracellular space] <=> AM1c (cyclosporine) [periplasm] | several | - | - | -
AM1c-glucuronide (cyclosporine) diffusion extracellular to periplasm | AM1c-glucuronide (cyclosporine) [extracellular space] <=> AM1c-glucuronide (cyclosporine) [periplasm] | several | - | - | -
N-(4-Hydroxyphenyl)Propanamide Glucuronide (AM5 Glucuronide) diffusion extracellular to periplasm | N-(4-Hydroxyphenyl)Propanamide Glucuronide (AM5 Glucuronide) [extracellular space] <=> N-(4-Hydroxyphenyl)Propanamide Glucuronide (AM5 Glucuronide) [periplasm] | several | - | - | -
N-(4-Hydroxyphenyl)Propanamide (AM5) diffusion extracellular to periplasm | N-(4-Hydroxyphenyl)Propanamide (AM5) [extracellular space] <=> N-(4-Hydroxyphenyl)Propanamide (AM5) [periplasm] | several | - | - | -
Desmethylnoralfentanil Glucuronide (AM6 Glucuronide) diffusion extracellular to periplasm | Desmethylnoralfentanil Glucuronide (AM6 Glucuronide) [extracellular space] <=> Desmethylnoralfentanil Glucuronide (AM6 Glucuronide) [periplasm] | several | - | - | -
Desmethylnoralfentanil (AM6) diffusion extracellular to periplasm | Desmethylnoralfentanil (AM6) [extracellular space] <=> Desmethylnoralfentanil (AM6) [periplasm] | several | - | - | -
Carboxylamiodarone Glucuronide (M19) diffusion extracellular to periplasm | Carboxylamiodarone Glucuronide (M19) [extracellular space] <=> Carboxylamiodarone Glucuronide (M19) [periplasm] | several | - | - | -
Carboxylamiodarone (M12) diffusion extracellular to periplasm | Carboxylamiodarone (M12) [extracellular space] <=> Carboxylamiodarone (M12) [periplasm] | several | - | - | -
Amiodarone Glucuronide (M16) diffusion extracellular to periplasm | Amiodarone Glucuronide (M16) [extracellular space] <=> Amiodarone Glucuronide (M16) [periplasm] | several | - | - | -
Amiodarone diffusion extracellular to periplasm | Amiodarone [extracellular space] <=> Amiodarone [periplasm] | several | - | - | -
Amantadine M6 Glucuronide diffusion extracellular to periplasm | Amantadine M6 Glucuronide [extracellular space] <=> Amantadine M6 Glucuronide [periplasm] | several | - | - | -
Oxidation Product Of M3 M6 diffusion extracellular to periplasm | Oxidation Product Of M3 M6 [extracellular space] <=> Oxidation Product Of M3 M6 [periplasm] | several | - | - | -
4-Aminobenzoylglycine Glucuronide diffusion extracellular to periplasm | 4-Aminobenzoylglycine Glucuronide [extracellular space] <=> 4-Aminobenzoylglycine Glucuronide [periplasm] | several | - | - | -
4-Aminobenzoylglycine diffusion extracellular to periplasm | 4-Aminobenzoylglycine [extracellular space] <=> 4-Aminobenzoylglycine [periplasm] | several | - | - | -
7-Amino Nitrozepam diffusion extracellular to periplasm | 7-Amino Nitrozepam [extracellular space] <=> 7-Amino Nitrozepam [periplasm] | several | - | - | -
7-Amino Nitrozepam transport, reversible, hypothetical reaction, periplasmatic | 7-Amino Nitrozepam [periplasm] <=> 7-Amino Nitrozepam [cytosol] | several | - | - | -
Arabinotriose diffusion extracellular to periplasm | Arabinotriose [extracellular space] <=> Arabinotriose [periplasm] | several | - | - | -
L-arabinose diffusion extracellular to periplasm | L-arabinose [extracellular space] <=> L-arabinose [periplasm] | several | - | - | -
Arsenobetaine diffusion extracellular to periplasm | Arsenobetaine [extracellular space] <=> Arsenobetaine [periplasm] | several | - | - | -
arsenobetaine transport in via ABC system, periplasmatic | Arsenobetaine [periplasm] + ATP [cytosol] + H2O [cytosol] => ADP [cytosol] + Arsenobetaine [cytosol] + H+ [cytosol] + phosphate [cytosol] | several | - | - | -
atorvastatin-acid diffusion extracellular to periplasm | atorvastatin-acid [extracellular space] <=> atorvastatin-acid [periplasm] | several | - | - | -
atorvastatin-acyl-glucuronide / G2 diffusion extracellular to periplasm | atorvastatin-acyl-glucuronide / G2 [extracellular space] <=> atorvastatin-acyl-glucuronide / G2 [periplasm] | several | - | - | -
atorvastatin-ether-glucuronide -G1 diffusion extracellular to periplasm | atorvastatin-ether-glucuronide -G1 [extracellular space] <=> atorvastatin-ether-glucuronide -G1 [periplasm] | several | - | - | -
atorvastatin-lactone-ether-glucuronide / G3 diffusion extracellular to periplasm | atorvastatin-lactone-ether-glucuronide / G3 [extracellular space] <=> atorvastatin-lactone-ether-glucuronide / G3 [periplasm] | several | - | - | -
atorvastatin-lactone diffusion extracellular to periplasm | atorvastatin-lactone [extracellular space] <=> atorvastatin-lactone [periplasm] | several | - | - | -
Bis-(P-Hydroxy-Phenyl)-Pyridyl-2-Methane Glucuronide diffusion extracellular to periplasm | Bis-(P-Hydroxy-Phenyl)-Pyridyl-2-Methane Glucuronide [extracellular space] <=> Bis-(P-Hydroxy-Phenyl)-Pyridyl-2-Methane Glucuronide [periplasm] | several | - | - | -
(Bis-(P-Hydroxyphenyl)-Pyridyl-2-Methane diffusion extracellular to periplasm | (Bis-(P-Hydroxyphenyl)-Pyridyl-2-Methane [extracellular space] <=> (Bis-(P-Hydroxyphenyl)-Pyridyl-2-Methane [periplasm] | several | - | - | -
BILR 355 diffusion extracellular to periplasm | BILR 355 [extracellular space] <=> BILR 355 [periplasm] | several | - | - | -
BILR M10 diffusion extracellular to periplasm | BILR M10 [extracellular space] <=> BILR M10 [periplasm] | several | - | - | -
BILR M12 diffusion extracellular to periplasm | BILR M12 [extracellular space] <=> BILR M12 [periplasm] | several | - | - | -
BILR M14 diffusion extracellular to periplasm | BILR M14 [extracellular space] <=> BILR M14 [periplasm] | several | - | - | -
BILR M15 diffusion extracellular to periplasm | BILR M15 [extracellular space] <=> BILR M15 [periplasm] | several | - | - | -
BILR M16 diffusion extracellular to periplasm | BILR M16 [extracellular space] <=> BILR M16 [periplasm] | several | - | - | -
BILR M7 diffusion extracellular to periplasm | BILR M7 [extracellular space] <=> BILR M7 [periplasm] | several | - | - | -
Brivudine diffusion extracellular to periplasm | Brivudine [extracellular space] <=> Brivudine [periplasm] | several | - | - | -
Brivudine transport in via proton symport, periplasmatic | Brivudine [periplasm] + H+ [periplasm] => Brivudine [cytosol] + H+ [cytosol] | several | - | - | -
Bosentan Glucuronide diffusion extracellular to periplasm | Bosentan Glucuronide [extracellular space] <=> Bosentan Glucuronide [periplasm] | several | - | - | -
Bosentan diffusion extracellular to periplasm | Bosentan [extracellular space] <=> Bosentan [periplasm] | several | - | - | -
(E)-5-(2-Bromovinyl)Uracil export, periplasmatic | (E)-5-(2-Bromovinyl)Uracil [cytosol] => (E)-5-(2-Bromovinyl)Uracil [periplasm] | several | - | - | -
(E)-5-(2-Bromovinyl)Uracil diffusion extracellular to periplasm | (E)-5-(2-Bromovinyl)Uracil [extracellular space] <=> (E)-5-(2-Bromovinyl)Uracil [periplasm] | several | - | - | -
Benzoic Acid Glucuronide diffusion extracellular to periplasm | Benzoic Acid Glucuronide [extracellular space] <=> Benzoic Acid Glucuronide [periplasm] | several | - | - | -
benzoate diffusion extracellular to periplasm | benzoate [extracellular space] <=> benzoate [periplasm] | several | - | - | -
chenodeoxycholate diffusion extracellular to periplasm | chenodeoxycholate [extracellular space] <=> chenodeoxycholate [periplasm] | several | - | - | -
calcium(2+) diffusion extracellular to periplasm | calcium(2+) [extracellular space] <=> calcium(2+) [periplasm] | several | 3.6.3.8 | - | -
calcium transport via ABC system, periplasmatic | ATP [cytosol] + calcium(2+) [periplasm] + H2O [cytosol] => ADP [cytosol] + calcium(2+) [cytosol] + H+ [cytosol] + phosphate [cytosol] | several | 3.6.3, 3.6.3.8 | - | -
S-carboxy ibuprofen glucuronide diffusion extracellular to periplasm | S-carboxy ibuprofen glucuronide [extracellular space] <=> S-carboxy ibuprofen glucuronide [periplasm] | several | - | - | -
S-carboxy ibuprofen diffusion extracellular to periplasm | S-carboxy ibuprofen [extracellular space] <=> S-carboxy ibuprofen [periplasm] | several | - | - | -
Cob(I)alamin diffusion extracellular to periplasm | Cob(I)alamin [extracellular space] <=> Cob(I)alamin [periplasm] | several | - | - | -
Cob(1)alamin transport via ABC system, periplasmatic | ATP [cytosol] + Cob(I)alamin [periplasm] + H2O [cytosol] => ADP [cytosol] + Cob(I)alamin [cytosol] + H+ [cytosol] + phosphate [cytosol] | several | 3.6.3.33 | - | -
Cob(II)alamin diffusion extracellular to periplasm | Cob(II)alamin [extracellular space] <=> Cob(II)alamin [periplasm] | several | - | - | -
Cob(II)alamin transport via ABC system, periplasmatic | ATP [cytosol] + Cob(II)alamin [periplasm] + H2O [cytosol] => ADP [cytosol] + Cob(II)alamin [cytosol] + H+ [cytosol] + phosphate [cytosol] | several | - | - | -
Carbamazepine Glucuronide diffusion extracellular to periplasm | Carbamazepine Glucuronide [extracellular space] <=> Carbamazepine Glucuronide [periplasm] | several | - | - | -
Carbamazepine diffusion extracellular to periplasm | Carbamazepine [extracellular space] <=> Carbamazepine [periplasm] | several | - | - | -
cadmium transport out via ABC system, periplasmatic | ATP [cytosol] + Cadmium [cytosol] + H2O [cytosol] => ADP [cytosol] + Cadmium [periplasm] + H+ [cytosol] + phosphate [cytosol] | several | - | - | -
Cadmium diffusion extracellular to periplasm | Cadmium [extracellular space] <=> Cadmium [periplasm] | several | - | - | -
CD6168 Glucuronide diffusion extracellular to periplasm | CD6168 Glucuronide [extracellular space] <=> CD6168 Glucuronide [periplasm] | several | - | - | -
CD6168 diffusion extracellular to periplasm | CD6168 [extracellular space] <=> CD6168 [periplasm] | several | - | - | -
Chloramphenicol 3-Glucuronide diffusion extracellular to periplasm | Chloramphenicol 3-Glucuronide [extracellular space] <=> Chloramphenicol 3-Glucuronide [periplasm] | several | - | - | -
Chloramphenicol diffusion extracellular to periplasm | Chloramphenicol [extracellular space] <=> Chloramphenicol [periplasm] | several | - | - | -
Chloramphenicol transport, reversible, hypothetical reaction, periplasmatic | Chloramphenicol [periplasm] <=> Chloramphenicol [cytosol] | several | - | - | -
Cholate diffusion extracellular to periplasm | Cholate [extracellular space] <=> Cholate [periplasm] | several | - | - | -
Citrate diffusion extracellular to periplasm | Citrate [extracellular space] <=> Citrate [periplasm] | several | - | - | -
iron (III) dicitrate transport via ABC system, periplasmatic | ATP [cytosol] + 2 Citrate [periplasm] + Fe3+ [periplasm] + H2O [cytosol] => ADP [cytosol] + 2 Citrate [cytosol] + Fe3+ [cytosol] + H+ [cytosol] + phosphate [cytosol] | several | - | - | -
Carboxycelecoxib Glucuronide diffusion extracellular to periplasm | Carboxycelecoxib Glucuronide [extracellular space] <=> Carboxycelecoxib Glucuronide [periplasm] | several | - | - | -
Carboxycelecoxib diffusion extracellular to periplasm | Carboxycelecoxib [extracellular space] <=> Carboxycelecoxib [periplasm] | several | - | - | -
Celecoxib Glucuronide diffusion extracellular to periplasm | Celecoxib Glucuronide [extracellular space] <=> Celecoxib Glucuronide [periplasm] | several | - | - | -
Celecoxib diffusion extracellular to periplasm | Celecoxib [extracellular space] <=> Celecoxib [periplasm] | several | - | - | -
Clopidogrel Carboxylic Acid diffusion extracellular to periplasm | Clopidogrel Carboxylic Acid [extracellular space] <=> Clopidogrel Carboxylic Acid [periplasm] | several | - | - | -
Clopidogrel Acyl-Beta-D-Glucuronide diffusion extracellular to periplasm | Clopidogrel Acyl-Beta-D-Glucuronide [extracellular space] <=> Clopidogrel Acyl-Beta-D-Glucuronide [periplasm] | several | - | - | -
Chloride diffusion extracellular to periplasm | Chloride [extracellular space] <=> Chloride [periplasm] | several | - | - | -
Major Facilitator(MFS) TCDB:2.A.1.14.6, periplasmatic | Chloride [periplasm] <=> Chloride [cytosol] | several | - | - | -
carbon dioxide diffusion extracellular to periplasm | CO2 [extracellular space] <=> CO2 [periplasm] | several | - | - | -
CO2 Transporter via Diffusion, periplasmatic | CO2 [periplasm] <=> CO2 [cytosol] | several | - | - | -
Co2+ diffusion extracellular to periplasm | Co2+ [extracellular space] <=> Co2+ [periplasm] | several | - | - | -
cobalt transport in/out via permease (no H+), periplasmatic | Co2+ [cytosol] <=> Co2+ [periplasm] | several | - | - | -
chromate transport out via proton antiport, periplasmatic | chromate [cytosol] + H+ [periplasm] <=> chromate [periplasm] + H+ [cytosol] | several | - | - | -
chromate diffusion extracellular to periplasm | chromate [extracellular space] <=> chromate [periplasm] | several | - | - | -
cerivastatin-M1 diffusion extracellular to periplasm | cerivastatin-M1 [extracellular space] <=> cerivastatin-M1 [periplasm] | several | - | - | -
cerivastatin-M23 diffusion extracellular to periplasm | cerivastatin-M23 [extracellular space] <=> cerivastatin-M23 [periplasm] | several | - | - | -
crotonobetaine diffusion extracellular to periplasm | crotonobetaine [extracellular space] <=> crotonobetaine [periplasm] | several | - | - | -
Crotono-betaine ABC transport, periplasmatic | ATP [cytosol] + crotonobetaine [periplasm] + H2O [cytosol] => ADP [cytosol] + crotonobetaine [cytosol] + H+ [cytosol] + phosphate [cytosol] | several | - | - | -
Cu2+ diffusion extracellular to periplasm | Cu2+ [extracellular space] <=> Cu2+ [periplasm] | several | - | - | -
Copper transport via ABC system, periplasmatic | ATP [cytosol] + Cu2+ [periplasm] + H2O [cytosol] => ADP [cytosol] + Cu2+ [cytosol] + H+ [cytosol] + phosphate [cytosol] | several | - | - | -
Copper export via ATPase, periplasmatic | ATP [cytosol] + Cu2+ [cytosol] + H2O [cytosol] => ADP [cytosol] + Cu2+ [periplasm] + H+ [cytosol] + phosphate [cytosol] | several | - | - | -
cerivastatin-M1-glucuronide diffusion extracellular to periplasm | cerivastatin-M1-glucuronide [extracellular space] <=> cerivastatin-M1-glucuronide [periplasm] | several | - | - | -
cerivastatin-M23-glucuronide diffusion extracellular to periplasm | cerivastatin-M23-glucuronide [extracellular space] <=> cerivastatin-M23-glucuronide [periplasm] | several | - | - | -
Cytidine diffusion extracellular to periplasm | Cytidine [extracellular space] <=> Cytidine [periplasm] | several | - | - | -
Cytidine Transport in via Proton Symport, Reversible, periplasmatic | Cytidine [periplasm] + H+ [periplasm] <=> Cytidine [cytosol] + H+ [cytosol] | several | - | - | -
Clonazepam diffusion extracellular to periplasm | Clonazepam [extracellular space] <=> Clonazepam [periplasm] | several | - | - | -
Clonazepam transport, reversible, hypothetical reaction, periplasmatic | Clonazepam [periplasm] <=> Clonazepam [cytosol] | several | - | - | -
Deaminated Amiodarone Glucuronide (M14) diffusion extracellular to periplasm | Deaminated Amiodarone Glucuronide (M14) [extracellular space] <=> Deaminated Amiodarone Glucuronide (M14) [periplasm] | several | - | - | -

Subsystem: Transport, periplasmatic